# Pyruvate metabolism - Burkholderia cenocepacia HI2424
KEGG pathway bch00620
Organism: Burkholderia cenocepacia HI2424 (Prokaryotes > Bacteria > Betaproteobacteria > Burkholderia)
The steps and any description are KEGG's general ones. This genome's genes are matched to them by orthology.
Class: Metabolism > Carbohydrate metabolism

[Pyruvate oxidation, pyruvate => acetyl-CoA (module M00307, complete in this genome)]
1) Pyruvate + Thiamin diphosphate => 2-(alpha-Hydroxyethyl)thiamine diphosphate. Pyruvate + Thiamin diphosphate <=> 2-(alpha-Hydroxyethyl)thiamine diphosphate + CO2 (R00014, EC 1.2.4.1). Catalysed by pyruvate dehydrogenase E1 component: Bcen2424_2137, Bcen2424_3245.
2) 2-(alpha-Hydroxyethyl)thiamine diphosphate + Enzyme N6-(lipoyl)lysine <=> [Dihydrolipoyllysine-residue acetyltransferase] S-acetyldihydrolipoyllysine + Thiamin diphosphate (R03270, EC 1.2.4.1). Catalysed by pyruvate dehydrogenase E1 component: Bcen2424_2137, Bcen2424_3245.
3) [Dihydrolipoyllysine-residue acetyltransferase] S-acetyldihydrolipoyllysine <=> Acetyl-CoA + Enzyme N6-(dihydrolipoyl)lysine. Acetyl-CoA + Enzyme N6-(dihydrolipoyl)lysine <=> CoA + [Dihydrolipoyllysine-residue acetyltransferase] S-acetyldihydrolipoyllysine (R02569, EC 2.3.1.12). Catalysed by pyruvate dehydrogenase E2 component (dihydrolipoyllysine-residue acetyltransferase): Bcen2424_3246, Bcen2424_1837, Bcen2424_2136.
* Alternative to steps 1-3: Pyruvate => Acetyl-CoA. Pyruvate + CoA + NAD+ <=> Acetyl-CoA + CO2 + NADH + H+ (R00209, EC 1.2.1.104). Catalysed by pyruvate dehydrogenase E1 component: Bcen2424_2137, Bcen2424_3245; dihydrolipoyl dehydrogenase: Bcen2424_2135, Bcen2424_1510, Bcen2424_1246, Bcen2424_3247; pyruvate dehydrogenase E2 component (dihydrolipoyllysine-residue acetyltransferase): Bcen2424_3246, Bcen2424_1837, Bcen2424_2136.
4) Enzyme N6-(dihydrolipoyl)lysine <=> Enzyme N6-(lipoyl)lysine. Enzyme N6-(dihydrolipoyl)lysine + NAD+ <=> Enzyme N6-(lipoyl)lysine + NADH + H+ (R07618, EC 1.8.1.4). Catalysed by dihydrolipoyl dehydrogenase: Bcen2424_2135, Bcen2424_1510, Bcen2424_1246, Bcen2424_3247.

[Phosphate acetyltransferase-acetate kinase pathway, acetyl-CoA => acetate (module M00579, complete in this genome)]
1) Acetyl-CoA <=> Acetyl phosphate. Acetyl-CoA + Orthophosphate <=> CoA + Acetyl phosphate (R00230, EC 2.3.1.8). Catalysed by phosphate acetyltransferase: Bcen2424_4872.
2) Acetyl phosphate <=> Acetate. ATP + Acetate <=> ADP + Acetyl phosphate (R00315, EC 2.7.2.1). Catalysed by acetate kinase: Bcen2424_4871.

[CAM (Crassulacean acid metabolism), dark (module M00168, complete in this genome)]
1) Phosphoenolpyruvate + CO2 => Oxaloacetate. Orthophosphate + Oxaloacetate <=> H2O + Phosphoenolpyruvate + CO2 (R00345, EC 4.1.1.31). Catalysed by phosphoenolpyruvate carboxylase: Bcen2424_2426.
2) Oxaloacetate <=> (S)-Malate. (S)-Malate + NAD+ <=> Oxaloacetate + NADH + H+ (R00342, EC 1.1.1.37). Catalysed by malate dehydrogenase: Bcen2424_3932.

[Further reactions]
* (S)-Malate <=> Pyruvate + CO2. (S)-Malate + NADP+ <=> Pyruvate + CO2 + NADPH + H+ (R00216, EC 1.1.1.40). Catalysed by malate dehydrogenase (oxaloacetate-decarboxylating)(NADP+): Bcen2424_0631, Bcen2424_3496, Bcen2424_0318.
* Pyruvate <=> Phosphoenolpyruvate. ATP + Pyruvate + H2O <=> AMP + Phosphoenolpyruvate + Orthophosphate (R00199, EC 2.7.9.2). Catalysed by pyruvate, water dikinase: Bcen2424_2002.
* Phosphoenolpyruvate => Pyruvate. ATP + Pyruvate <=> ADP + Phosphoenolpyruvate (R00200, EC 2.7.1.40). Catalysed by pyruvate kinase: Bcen2424_2627.
* Acetyl phosphate => Acetate. Acetyl phosphate + H2O <=> Acetate + Orthophosphate (R00317, EC 3.6.1.7). Catalysed by acylphosphatase: Bcen2424_5548.
* Acetate <=> Acetyl adenylate. ATP + Acetate <=> Diphosphate + Acetyl adenylate (R00316, EC 6.2.1.1). Catalysed by acetyl-CoA synthetase: Bcen2424_4962, Bcen2424_6230, Bcen2424_6401, Bcen2424_1316.
* Acetyl adenylate <=> Acetyl-CoA. Acetyl adenylate + CoA <=> AMP + Acetyl-CoA (R00236, EC 6.2.1.1). Catalysed by acetyl-CoA synthetase: Bcen2424_4962, Bcen2424_6230, Bcen2424_6401, Bcen2424_1316.
* Acetyl-CoA => Acetoacetyl-CoA. 2 Acetyl-CoA <=> CoA + Acetoacetyl-CoA (R00238, EC 2.3.1.9). Catalysed by acetyl-CoA C-acetyltransferase: Bcen2424_6276, Bcen2424_6232, Bcen2424_2772, Bcen2424_1790, Bcen2424_1904.
* Acetyl-CoA => (S)-Malate. (S)-Malate + CoA <=> Acetyl-CoA + H2O + Glyoxylate (R00472, EC 2.3.3.9). Catalysed by malate synthase: Bcen2424_5669.
* Pyruvate => Acetate. Pyruvate + Ubiquinone + H2O <=> Acetate + Ubiquinol + CO2 (R03145, EC 1.2.5.1). Catalysed by pyruvate dehydrogenase (quinone): Bcen2424_6540, Bcen2424_3376.
* Acetate <=> Acetyl-CoA. Succinyl-CoA + Acetate <=> Acetyl-CoA + Succinate (R10343, EC 2.8.3.18). Catalysed by succinyl-CoA:acetate CoA-transferase: Bcen2424_4126.
* Acetyl-CoA => Malonyl-CoA. ATP + Acetyl-CoA + HCO3- <=> ADP + Orthophosphate + Malonyl-CoA (R00742, EC 6.4.1.2). Catalysed by acetyl-CoA carboxylase, biotin carboxylase subunit: Bcen2424_0604; acetyl-CoA carboxylase carboxyl transferase subunit alpha: Bcen2424_2076; acetyl-CoA carboxylase carboxyl transferase subunit beta: Bcen2424_3961; acetyl-CoA carboxylase biotin carboxyl carrier protein: Bcen2424_0605.
* Acetyl-CoA => alpha-Isopropylmalate. alpha-Isopropylmalate + CoA <=> Acetyl-CoA + 3-Methyl-2-oxobutanoic acid + H2O (R01213, EC 2.3.3.13). Catalysed by 2-isopropylmalate synthase: Bcen2424_2812, Bcen2424_3179, Bcen2424_2259.
* (R)-Lactate => Pyruvate. (R)-Lactate + 2 Ferricytochrome c <=> Pyruvate + 2 Ferrocytochrome c + 2 H+ (R00197, EC 1.1.2.4). Catalysed by D-lactate dehydrogenase (cytochrome): Bcen2424_0735.
* (R)-Lactate <=> Pyruvate. (R)-Lactate + NAD+ <=> Pyruvate + NADH + H+ (R00704, EC 1.1.1.28). Catalysed by D-lactate dehydrogenase: Bcen2424_0825.
* Phosphoenolpyruvate => Pyruvate. Nucleoside triphosphate + Pyruvate <=> NDP + Phosphoenolpyruvate (R02320, EC 2.7.1.40). Catalysed by pyruvate kinase: Bcen2424_2627.
* Oxaloacetate <=> Phosphoenolpyruvate. GTP + Oxaloacetate <=> GDP + Phosphoenolpyruvate + CO2 (R00431, EC 4.1.1.32). Catalysed by phosphoenolpyruvate carboxykinase (GTP): Bcen2424_4445.
* Oxaloacetate <=> Phosphoenolpyruvate. ITP + Oxaloacetate <=> IDP + Phosphoenolpyruvate + CO2 (R00726, EC 4.1.1.32). Catalysed by phosphoenolpyruvate carboxykinase (GTP): Bcen2424_4445.
* (S)-Malate <=> Fumarate. (S)-Malate <=> Fumarate + H2O (R01082, EC 4.2.1.2). Catalysed by fumarate hydratase, class I: Bcen2424_2194; fumarate hydratase, class II: Bcen2424_1090.
* (S)-Malate <=> Oxaloacetate. (S)-Malate + FAD <=> Oxaloacetate + FADH2 (R01257, EC 1.1.5.4). Catalysed by malate dehydrogenase (quinone): Bcen2424_3168.
* (S)-Lactate => Pyruvate. (S)-Lactate + 2 Ferricytochrome c <=> Pyruvate + 2 Ferrocytochrome c + 2 H+ (R00196, EC 1.1.2.3). Catalysed by L-lactate dehydrogenase (cytochrome): Bcen2424_5034.
* Ethanol <=> Acetaldehyde. Ethanol + NADP+ <=> Acetaldehyde + NADPH + H+ (R00746, EC 1.1.1.2). Catalysed by alcohol dehydrogenase (NADP+): Bcen2424_3104.
* Acetaldehyde <=> Acetate. Acetaldehyde + NAD+ + H2O <=> Acetate + NADH + H+ (R00710, EC 1.2.1.3). Catalysed by aldehyde dehydrogenase (NAD+): Bcen2424_5904, Bcen2424_2418, Bcen2424_1758, Bcen2424_6094, Bcen2424_3431, Bcen2424_4655, Bcen2424_6671.
* Acetaldehyde <=> Acetate. Acetaldehyde + NADP+ + H2O <=> Acetate + NADPH + H+ (R00711, EC 1.2.1.-). Catalysed by aldehyde dehydrogenase: Bcen2424_0134.
* Ethanol <=> Acetaldehyde. Ethanol + NAD+ <=> Acetaldehyde + NADH + H+ (R00754, EC 1.1.1.1). Catalysed by alcohol dehydrogenase: Bcen2424_3424; S-(hydroxymethyl)glutathione dehydrogenase / alcohol dehydrogenase: Bcen2424_2604; alcohol dehydrogenase, propanol-preferring: Bcen2424_4438.
* (R)-S-Lactoylglutathione => (R)-Lactate. (R)-S-Lactoylglutathione + H2O <=> Glutathione + (R)-Lactate (R01736, EC 3.1.2.6). Catalysed by hydroxyacylglutathione hydrolase: Bcen2424_1287, Bcen2424_0285.
* (R)-Lactaldehyde <=> Methylglyoxal. (R)-Lactaldehyde + NAD+ <=> Methylglyoxal + NADH + H+ (R02527, EC 1.1.1.79). Catalysed by glyoxylate/hydroxypyruvate reductase: Bcen2424_6684, Bcen2424_2958.
* Methylglyoxal => (R)-Lactate. (R)-Lactate <=> Methylglyoxal + H2O (R09796, EC 4.2.1.130). Catalysed by D-lactate dehydratase / protein deglycase: Bcen2424_5831.
* (R)-S-Lactoylglutathione <=> Methylglyoxal. (R)-S-Lactoylglutathione <=> Glutathione + Methylglyoxal (R02530, EC 4.4.1.5). Catalysed by lactoylglutathione lyase: Bcen2424_2706.
* Ethanol <=> Acetaldehyde. Ethanol + 2 Ferricytochrome c <=> 2 Ferrocytochrome c + Acetaldehyde + 2 H+ (R05198, EC 1.1.2.8). Catalysed by alcohol dehydrogenase (cytochrome c): Bcen2424_5126.
* Ethanol => Acetaldehyde. Ethanol + Ubiquinone <=> Acetaldehyde + Ubiquinol (R09479, EC 1.1.5.5). Catalysed by alcohol dehydrogenase (quinone), cytochrome c subunit: Bcen2424_4225, Bcen2424_4408, Bcen2424_5193, Bcen2424_6536.

[Other genes on the map]
* Bcen2424_2191: acetyl-coenzyme
* Bcen2424_5130: acetyl-coenzyme
* Bcen2424_1731: Gluconate 2-dehydrogenase [K00090; EC 1.1.1.79, 1.1.1.81, 1.1.1.215]
* Bcen2424_1103: D-isomer specific 2-hydroxyacid dehydrogenase, NAD-binding protein [K00090; EC 1.1.1.79, 1.1.1.81, 1.1.1.215]
* Bcen2424_2052: malate synthase

[Modules complete in this genome]
* Phosphate acetyltransferase-acetate kinase pathway, acetyl-CoA => acetate (M00579)
* CAM (Crassulacean acid metabolism), dark (M00168)
* Pyruvate oxidation, pyruvate => acetyl-CoA (M00307)
